# Cardiolipin Biosynthesis CL(22:5(7Z,10Z,13Z,16Z,19Z)/18:2(9Z,12Z)/22:5(4Z,7Z,10Z,13Z,16Z)/18:2(9Z,12Z)) (SMP0325595)

Organism: Mus musculus
Category: Metabolite Pathway / Metabolic

## Summary
Cardiolipin (CL) is an important component of the inner mitochondrial membrane where it constitutes about 20% of the total lipid composition. It is essential for the optimal function of numerous enzymes that are involved in mitochondrial energy metabolism (Wikipedia). Cardiolipin biosynthesis occurs mainly in the mitochondria, but there also exists an alternative synthesis route for CDP-diacylglycerol that takes place in the endoplasmic reticulum. This second route may supplement this pathway. All membrane-localized enzymes are coloured dark green in the image. First, dihydroxyacetone phosphate (or glycerone phosphate) from glycolysis is used by the cytosolic enzyme glycerol-3-phosphate dehydrogenase [NAD(+)] to synthesize sn-glycerol 3-phosphate. Second, the mitochondrial outer membrane enzyme glycerol-3-phosphate acyltransferase esterifies an acyl-group to the sn-1 position of sn-glycerol 3-phosphate to form 1-acyl-sn-glycerol 3-phosphate (lysophosphatidic acid or LPA). Third, the enzyme 1-acyl-sn-glycerol-3-phosphate acyltransferase converts LPA into phosphatidic acid (PA or 1,2-diacyl-sn-glycerol 3-phosphate) by esterifying an acyl-group to the sn-2 position of the glycerol backbone. PA is then transferred to the inner mitochondrial membrane to continue cardiolipin synthesis. Fourth, magnesium-dependent phosphatidate cytidylyltransferase catalyzes the conversion of PA into CDP-diacylglycerol. Fifth, CDP-diacylglycerol--glycerol-3-phosphate 3-phosphatidyltransferase synthesizes phosphatidylglycerophosphate (PGP). Sixth, phosphatidylglycerophosphatase and protein-tyrosine phosphatase dephosphorylates PGP to form phosphatidylglycerol (PG). Last, cardiolipin synthase catalyzes the synthesis of cardiolipin by transferring a phosphatidyl group from a second CDP-diacylglycerol to PG. It requires a divalent metal cation cofactor.

## References
PMID 3027100, PMID 3755721, PMID 3015943, PMID 1721057, PMID 16682971, PMID 16141072